Alanine, aspartate and glutamate metabolism - Flavobacterium psychrophilum FPG3
KEGG pathway fpo00250
Organism: Flavobacterium psychrophilum FPG3 (Prokaryotes > Bacteria > Bacteroidota > Flavobacterium)
Genes are placed on KEGG's reference pathway by orthology. The organism may not use every step.
Only part of this genome's gene assignments is listed here.
Class: Metabolism > Amino acid metabolism

Reactions:
- L-Aspartate <=> Oxaloacetate. L-Aspartate + 2-Oxoglutarate <=> Oxaloacetate + L-Glutamate (R00355, EC 2.6.1.1). Catalysed by aspartate aminotransferase: FPG3_02165, FPG3_09575.
